# Cardiolipin Biosynthesis CL(18:1(9Z)/20:4(5Z,8Z,11Z,14Z)/20:4(5Z,8Z,11Z,14Z)/20:5(5Z,8Z,11Z,14Z,17Z)) (SMP0215669)

Organism: Homo sapiens
Category: Metabolic

## Description
Cardiolipin (CL) is an important component of the inner mitochondrial membrane where it constitutes about 20% of the total lipid composition. It is essential for the optimal function of numerous enzymes that are involved in mitochondrial energy metabolism (Wikipedia). Cardiolipin biosynthesis occurs mainly in the mitochondria, but there also exists an alternative synthesis route for CDP-diacylglycerol that takes place in the endoplasmic reticulum. This second route may supplement this pathway. All membrane-localized enzymes are coloured dark green in the image. First, dihydroxyacetone phosphate (or glycerone phosphate) from glycolysis is used by the cytosolic enzyme glycerol-3-phosphate dehydrogenase [NAD(+)] to synthesize sn-glycerol 3-phosphate. Second, the mitochondrial outer membrane enzyme glycerol-3-phosphate acyltransferase esterifies an acyl-group to the sn-1 position of sn-glycerol 3-phosphate to form 1-acyl-sn-glycerol 3-phosphate (lysophosphatidic acid or LPA). Third, the enzyme 1-acyl-sn-glycerol-3-phosphate acyltransferase converts LPA into phosphatidic acid (PA or 1,2-diacyl-sn-glycerol 3-phosphate) by esterifying an acyl-group to the sn-2 position of the glycerol backbone. PA is then transferred to the inner mitochondrial membrane to continue cardiolipin synthesis. Fourth, magnesium-dependent phosphatidate cytidylyltransferase catalyzes the conversion of PA into CDP-diacylglycerol. Fifth, CDP-diacylglycerol--glycerol-3-phosphate 3-phosphatidyltransferase synthesizes phosphatidylglycerophosphate (PGP). Sixth, phosphatidylglycerophosphatase and protein-tyrosine phosphatase dephosphorylates PGP to form phosphatidylglycerol (PG). Last, cardiolipin synthase catalyzes the synthesis of cardiolipin by transferring a phosphatidyl group from a second CDP-diacylglycerol to PG. It requires a divalent metal cation cofactor.

## Reactions among these elements
1. Dihydroxyacetone phosphate + NADH => Glycerol 3-phosphate + NAD; catalysed by Glycerol-3-phosphate dehydrogenase [NAD(+)], cytoplasmic (GPD1)
2. Oleoyl-CoA + Glycerol 3-phosphate => Coenzyme A + LysoPA(18:1(9Z)/0:0); catalysed by Glycerol-3-phosphate acyltransferase (GPAM), glycerol-3-phosphate acyltransferase
3. LysoPA(18:1(9Z)/0:0) + Arachidonyl-CoA => PA(18:1(9Z)/20:4(5Z,8Z,11Z,14Z)) + Coenzyme A; catalysed by 1-Acyl-sn-glycerol-3-phosphate acyltransferase epsilon (AGPAT5)
4. Cytidine triphosphate + PA(18:1(9Z)/20:4(5Z,8Z,11Z,14Z)) => Pyrophosphate + CDP-DG(18:1(9Z)/20:4(5Z,8Z,11Z,14Z)); catalysed by Phosphatidate cytidylyltransferase 2 (CDS2)
5. CDP-DG(18:1(9Z)/20:4(5Z,8Z,11Z,14Z)) + Glycerol 3-phosphate => PGP(18:1(9Z)/20:4(5Z,8Z,11Z,14Z)) + Cytidine monophosphate; catalysed by CDP-diacylglycerol--glycerol-3-phosphate 3-phosphatidyltransferase, mitochondrial (PGS1)

## Proteins
Glycerol-3-phosphate dehydrogenase [NAD(+)], cytoplasmic (GPD1, P21695); 1-Acyl-sn-glycerol-3-phosphate acyltransferase epsilon (AGPAT5, Q9NUQ2); Phosphatidate cytidylyltransferase 2 (CDS2, O95674); CDP-diacylglycerol--glycerol-3-phosphate 3-phosphatidyltransferase, mitochondrial (PGS1, Q32NB8); Phosphatidylglycerophosphatase and protein-tyrosine phosphatase 1 (PTPMT1, Q8WUK0); Cardiolipin synthase (CRLS1, Q9UJA2); Glycerol-3-phosphate acyltransferase

## Genes in the diagram
GPAM

## Metabolites
Arachidonyl-CoA; CDP-DG(18:1(9Z)/20:4(5Z,8Z,11Z,14Z)); CDP-DG(20:4(5Z,8Z,11Z,14Z)/20:5(5Z,8Z,11Z,14Z,17Z)); CL(18:1(9Z)/20:4(5Z,8Z,11Z,14Z)/20:4(5Z,8Z,11Z,14Z)/20:5(5Z,8Z,11Z,14Z,17Z)); Coenzyme A; Cytidine monophosphate; Cytidine triphosphate; Dihydroxyacetone phosphate; Glycerol 3-phosphate; Hydrogen Ion; LysoPA(18:1(9Z)/0:0); NAD; NADH; Oleoyl-CoA; PA(18:1(9Z)/20:4(5Z,8Z,11Z,14Z)); PG(16:0/16:0); PGP(18:1(9Z)/20:4(5Z,8Z,11Z,14Z)); Phosphate; Pyrophosphate; Water

## References
PMID 16678169, PMID 21173190, PMID 22409430, PMID 16460752, PMID 24549054, PMID 7772607, PMID 14702039, PMID 17974005